SRR9274778.asm1 (Gibbons-Lab/2021_microbiome_course_data): Membrane Lipid Metabolism
Organism: an organism or community that the file does not name
26 reactions and 11 genes.
The model file names no subsystems; reactions are grouped by the subsystem or pathway that their identifiers have in BiGG, VMH, KEGG or MetaCyc, so a group may be only a fragment of its pathway.

1. Acetyl-CoA carboxylase (ACCOAC), EC 6.4.1.2
   Acetyl-CoA + ATP + Bicarbonate => ADP + H+ + Malonyl CoA + Phosphate  (cytosol)
   Genes: k141_160_30 or k141_189_27 or k141_74_2 or k141_74_3 or (k141_131_293 and k141_74_3) or (k141_160_30 and k141_74_2) or (k141_189_27 and k141_74_2) or (k141_189_27 and k141_74_3) or (k141_131_293 and k141_160_30 and k141_74_3)

2. Malonyl-CoA-ACP transacylase (MCOATA), EC 2.3.1.-, 2.3.1.0, 2.3.1.39, 2.3.1.85, 2.3.1.86
   Acyl carrier protein + Malonyl CoA <=> CoA + Malonyl-[acyl-carrier protein]  (cytosol)
   Genes: k141_147_153 or (k141_147_153 and k141_221_163)

3. Acyl-CoA dehydrogenase (hexanoyl-CoA) (ACOAD2f), EC 1.3.99.3
   FAD + Hexanoyl-CoA (n-C6:0CoA) <=> FADH2 + Trans-Hex-2-enoyl-CoA  (cytosol)
   Genes: k141_79_63

4. 3-hydroxyacyl-CoA dehydratase (3-hydroxyhexanoyl-CoA) (ECOAH2), EC 4.2.1.17, 4.2.1.74
   (S)-3-Hydroxyhexanoyl-CoA <=> H2O + Trans-Hex-2-enoyl-CoA  (cytosol)
   Genes: k141_90_127

5. Acyl-CoA dehydrogenase (octanoyl-CoA) (ACOAD3f), EC 1.3.3.6, 1.3.8.7, 1.3.8.8, 1.3.99.-, 1.3.99.3
   FAD + Octanoyl-CoA (n-C8:0CoA) <=> FADH2 + Trans-Oct-2-enoyl-CoA  (cytosol)
   Genes: k141_79_63

6. 3-hydroxyacyl-CoA dehydratase (3-hydroxyoctanoyl-CoA) (ECOAH3), EC 4.2.1.17, 4.2.1.74
   (S)-3-Hydroxyoctanoyl-CoA <=> H2O + Trans-Oct-2-enoyl-CoA  (cytosol)
   Genes: k141_90_127

7. Acyl-CoA dehydrogenase (decanoyl-CoA) (ACOAD4f), EC 1.3.99.3
   Decanoyl-CoA (n-C10:0CoA) + FAD <=> Trans-Dec-2-enoyl-CoA + FADH2  (cytosol)
   Genes: k141_79_63

8. 3-hydroxyacyl-CoA dehydratase (3-hydroxydecanoyl-CoA) (ECOAH4), EC 4.2.1.17, 4.2.1.74
   (S)-3-Hydroxydecanoyl-CoA <=> Trans-Dec-2-enoyl-CoA + H2O  (cytosol)
   Genes: k141_90_127

9. Acyl-CoA dehydrogenase (dodecanoyl-CoA) (ACOAD5f), EC 1.3.3.6, 1.3.8.7, 1.3.8.8, 1.3.99.-, 1.3.99.3
   Dodecanoyl-CoA (n-C12:0CoA) + FAD <=> Trans-Dodec-2-enoyl-CoA + FADH2  (cytosol)
   Genes: k141_79_63

10. 3-hydroxyacyl-CoA dehydratase (3-hydroxydodecanoyl-CoA) (ECOAH5), EC 4.2.1.17, 4.2.1.74
   (S)-3-Hydroxydodecanoyl-CoA <=> Trans-Dodec-2-enoyl-CoA + H2O  (cytosol)
   Genes: k141_90_127

11. Acyl-CoA dehydrogenase (tetradecanoyl-CoA) (ACOAD6f), EC 1.3.3.6, 1.3.8.7, 1.3.8.8, 1.3.8.9, 1.3.99.-, 1.3.99.3
   FAD + Tetradecanoyl-CoA (n-C14:0CoA) <=> FADH2 + Trans-Tetradec-2-enoyl-CoA  (cytosol)
   Genes: k141_79_63

12. 3-cis-2-trans-enoyl-CoA isomerase (CTECOAI6), EC 5.3.3.8
   Tetradecenoyl-CoA (n-C14:1CoA) <=> Trans-Tetradec-2-enoyl-CoA  (cytosol)
   Genes: k141_90_127

13. 3-hydroxyacyl-CoA dehydratase (3-hydroxytetradecanoyl-CoA) (ECOAH6), EC 4.2.1.17, 4.2.1.74
   (S)-3-Hydroxytetradecanoyl-CoA <=> H2O + Trans-Tetradec-2-enoyl-CoA  (cytosol)
   Genes: k141_90_127

14. Acyl-CoA dehydrogenase (hexadecanoyl-CoA) (ACOAD7f), EC 1.3.3.6, 1.3.8.7, 1.3.8.8, 1.3.8.9, 1.3.99.-, 1.3.99.3
   FAD + Palmitoyl-CoA (n-C16:0CoA) <=> FADH2 + Trans-Hexadec-2-enoyl-CoA  (cytosol)
   Genes: k141_79_63

15. 3-cis-2-trans-enoyl-CoA isomerase (CTECOAI7), EC 5.3.3.8
   Hexadecenoyl-CoA (n-C16:1CoA) <=> Trans-Hexadec-2-enoyl-CoA  (cytosol)
   Genes: k141_90_127

16. 3-hydroxyacyl-CoA dehydratase (3-hydroxyhexadecanoyl-CoA) (ECOAH7), EC 4.2.1.17, 4.2.1.74
   (S)-3-Hydroxyhexadecanoyl-CoA <=> H2O + Trans-Hexadec-2-enoyl-CoA  (cytosol)
   Genes: k141_90_127

17. Acyl-CoA dehydrogenase (octadecanoyl-CoA) (ACOAD8f)
   FAD + Stearoyl-CoA (n-C18:0CoA) <=> FADH2 + Trans-Octadec-2-enoyl-CoA  (cytosol)
   Genes: k141_79_63

18. 3-cis-2-trans-enoyl-CoA isomerase (CTECOAI8), EC 5.3.3.8
   Octadecenoyl-CoA (n-C18:1CoA) <=> Trans-Octadec-2-enoyl-CoA  (cytosol)
   Genes: k141_90_127

19. 3-hydroxyacyl-CoA dehydratase (3-hydroxyoctadecanoyl-CoA) (ECOAH8), EC 4.2.1.134, 4.2.1.17
   (S)-3-Hydroxyoctadecanoyl-CoA <=> H2O + Trans-Octadec-2-enoyl-CoA  (cytosol)
   Genes: k141_90_127

20. 3-hydroxyacyl-CoA dehydratase (3-hydroxybutanoyl-CoA) (ECOAH1), EC 4.2.1.150, 4.2.1.17, 4.2.1.55
   (S)-3-Hydroxybutanoyl-CoA <=> Crotonoyl-CoA + H2O  (cytosol)
   Genes: k141_90_127

21. Acyl-CoA dehydrogenase (butanoyl-CoA) (ACOAD1fr)
   Crotonoyl-CoA + FADH2 => Butanoyl-CoA + FAD  (cytosol)
   Genes: k141_79_60 or k141_79_61 or k141_79_63

22. Acetyl-CoA C-acyltransferase (butanoyl-CoA) (r) (ACACT2r), EC 2.3.1.16, 2.3.1.9
   Acetyl-CoA + Butanoyl-CoA <=> 3-Oxohexanoyl-CoA + CoA  (cytosol)

23. Acyl-CoA dehydrogenase (butanoyl-CoA) (ACOAD1f), EC 1.3.3.6, 1.3.8.1, 1.3.8.7, 1.3.99.-, 1.3.99.3
   Butanoyl-CoA + FAD => Crotonoyl-CoA + FADH2  (cytosol)
   Genes: k141_79_63

24. Acetyl-CoA C-acyltransferase (3-oxovaleryl-CoA) (VCACT)
   Acetyl-CoA + Propanoyl-CoA <=> 3-Ocopentanoyl-CoA + CoA  (cytosol)

25. 3-hydroxyacyl-CoA dehydrogenase (3-hydroxyacyl-CoA dehydrogenase (3-oxovaleryl-CoA)) (HVCD)
   3-Ocopentanoyl-CoA + H+ + NADH <=> 3-Hydroxypentoyl-CoA + NAD+  (cytosol)

26. 3-hydroxyacyl-CoA dehydratase (3-hydroxypentanoyl-CoA) (VECOAH)
   3-Hydroxypentoyl-CoA <=> H2O + Pent-2-enoyl-CoA  (cytosol)
   Genes: k141_90_127

Genes: k141_160_30, k141_189_27, k141_74_2, k141_74_3, k141_131_293, k141_79_63, k141_79_60, k141_79_61, k141_90_127, k141_147_153, k141_221_163